D-Glutamine and D-glutamate metabolism in Staphylococcus lugdunensis
Subsystem of 28035.8 (emmamglass/ProbioticsAndWomensHealth), a genome-scale metabolic model of Staphylococcus lugdunensis. It holds 3 reactions and 4 genes.
The model file names no subsystems; reactions are grouped by the subsystem or pathway that their identifiers have in BiGG, VMH, KEGG or MetaCyc, so a group may be only a fragment of its pathway.
Identifiers like slg:SLGD_01732 are KEGG genes, often of other species, which seem to stand in for this genome's matching genes.

reaction | equation | compartment | EC | gene rule | PMID
Glutamate Racemase | L-Glutamate ⇌ D-Glutamate | cytosol | 5.1.1.3 | slg:SLGD_01732 | -
UDP-N-acetylmuramoyl-L-alanine:D-glutamate ligase(ADP-forming) | UDP-N-acetylmuramoyl-L-alanine + ATP + D-Glutamate → UDP-N-acetylmuramoyl-L-alanyl-D-glutamate + ADP + Phosphate + H+ | cytosol | 6.3.2.9 | slg:SLGD_01720 | -
UDP-N-acetylmuramate:L-alanine ligase (ADP-forming) | ATP + L-Alanine + UDP-MurNAc → UDP-N-acetylmuramoyl-L-alanine + ADP + Phosphate + H+ | cytosol | 6.3.2.8 | mfv:Mfer_0336 or slg:SLGD_01190 | -

Genes: slg:SLGD_01732, mfv:Mfer_0336, slg:SLGD_01190, slg:SLGD_01720